# 2-Oxocarboxylic acid metabolism - Halobacillus litoralis
KEGG pathway hli01210
Organism: Halobacillus litoralis (Prokaryotes > Bacteria > Bacilli > Halobacillus)
Genes are placed on KEGG's reference pathway by orthology. The organism may not use every step.
Class: Pathway map

2-Oxocarboxylic acids, also called 2-oxo acids and alpha-keto acids, are the most elementary set of metabolites that includes pyruvate (2-oxopropanoate), 2-oxobutanoate, oxaloacetate (2-oxosuccinate) and 2-oxoglutarate. This diagram illustrates the architecture of chain extension and modification reaction modules for 2-oxocarboxylic acids. The chain extension module RM001 is a tricarboxylic pathway where acetyl-CoA derived carbon is used to extend the chain length by one. The chain modification modules RM002 (including RM032) and RM033, together with a reductive amination step (RC00006 or RC00036), generate basic and branched-chain amino acids, respectively. The modification module RM030 is used in the biosynthesis of glucosinolates, a class of plant secondary metabolites, for conversion to oxime followed by addition of thio-glucose moiety. Furthermore, the chain extension from 2-oxoadipate to 2-oxosuberate is followed by coenzyme B biosynthesis in methonogenic archaea.

[Valine/isoleucine biosynthesis, pyruvate => valine / 2-oxobutanoate => isoleucine (module M00019, complete in this genome)]
1. Pyruvate => (S)-2-Acetolactate. (S)-2-Acetolactate + CO2 <=> 2 Pyruvate (R00226, EC 2.2.1.6). Catalysed by acetolactate synthase I/II/III large subunit: ilvB (HLI_04620), HLI_08090, HLI_10285, HLI_20175; acetolactate synthase I/III small subunit: ilvN (HLI_04615).
2. (S)-2-Acetolactate <=> 3-Hydroxy-3-methyl-2-oxobutanoic acid (R05071, EC 1.1.1.86). Catalysed by ketol-acid reductoisomerase: HLI_04610.
3. 3-Hydroxy-3-methyl-2-oxobutanoic acid => (R)-2,3-Dihydroxy-3-methylbutanoate. (R)-2,3-Dihydroxy-3-methylbutanoate + NADP+ <=> 3-Hydroxy-3-methyl-2-oxobutanoic acid + NADPH + H+ (R04440, EC 1.1.1.86). Catalysed by ketol-acid reductoisomerase: HLI_04610.
* Alternative to steps 2-3: (S)-2-Acetolactate => (R)-2,3-Dihydroxy-3-methylbutanoate. (R)-2,3-Dihydroxy-3-methylbutanoate + NADP+ <=> (S)-2-Acetolactate + NADPH + H+ (R04439, EC 1.1.1.86). Catalysed by ketol-acid reductoisomerase: HLI_04610.
4. (R)-2,3-Dihydroxy-3-methylbutanoate => 3-Methyl-2-oxobutanoic acid. (R)-2,3-Dihydroxy-3-methylbutanoate <=> 3-Methyl-2-oxobutanoic acid + H2O (R04441, EC 4.2.1.9). Catalysed by dihydroxy-acid dehydratase: ilvD (HLI_17015).
5. 3-Methyl-2-oxobutanoic acid <=> L-Valine. L-Valine + 2-Oxoglutarate <=> 3-Methyl-2-oxobutanoic acid + L-Glutamate (R01214, EC 2.6.1.42). Catalysed by branched-chain amino acid aminotransferase: HLI_02535, HLI_04625, HLI_12815.
6. New starting compound: 2-Oxobutanoate => (S)-2-Aceto-2-hydroxybutanoate. Pyruvate + 2-Oxobutanoate <=> (S)-2-Aceto-2-hydroxybutanoate + CO2 (R08648, EC 2.2.1.6). Catalysed by acetolactate synthase I/II/III large subunit: ilvB, HLI_08090, HLI_10285, HLI_20175; acetolactate synthase I/III small subunit: ilvN.
7. (S)-2-Aceto-2-hydroxybutanoate <=> (R)-3-Hydroxy-3-methyl-2-oxopentanoate (R05069, EC 1.1.1.86). Catalysed by ketol-acid reductoisomerase: HLI_04610.
8. (R)-3-Hydroxy-3-methyl-2-oxopentanoate => (R)-2,3-Dihydroxy-3-methylpentanoate. (R)-2,3-Dihydroxy-3-methylpentanoate + NADP+ <=> (R)-3-Hydroxy-3-methyl-2-oxopentanoate + NADPH + H+ (R05068, EC 1.1.1.86). Catalysed by ketol-acid reductoisomerase: HLI_04610.
9. (R)-2,3-Dihydroxy-3-methylpentanoate => (S)-3-Methyl-2-oxopentanoic acid. (R)-2,3-Dihydroxy-3-methylpentanoate <=> (S)-3-Methyl-2-oxopentanoic acid + H2O (R05070, EC 4.2.1.9). Catalysed by dihydroxy-acid dehydratase: ilvD.
10. (S)-3-Methyl-2-oxopentanoic acid <=> L-Isoleucine. L-Isoleucine + 2-Oxoglutarate <=> (S)-3-Methyl-2-oxopentanoic acid + L-Glutamate (R02199, EC 2.6.1.42). Catalysed by branched-chain amino acid aminotransferase: HLI_02535, HLI_04625, HLI_12815.

[Citrate cycle, first carbon oxidation, oxaloacetate => 2-oxoglutarate (module M00010, complete in this genome)]
1. Oxaloacetate + Acetyl-CoA => Citrate. Citrate + CoA <=> Acetyl-CoA + H2O + Oxaloacetate (R00351, EC 2.3.3.1, 2.3.3.5). Catalysed by citrate synthase: HLI_17975.
2. Citrate => Isocitrate. Citrate <=> cis-Aconitate + H2O (R01325, EC 4.2.1.3). Catalysed by aconitate hydratase: acnA (HLI_01155), HLI_13700. Then: Isocitrate <=> cis-Aconitate + H2O (R01900, EC 4.2.1.3). Catalysed by aconitate hydratase: acnA, HLI_13700. Alternatively: Citrate <=> Isocitrate (R01324, EC 4.2.1.3). Catalysed by aconitate hydratase: acnA, HLI_13700.
3. Isocitrate => 2-Oxoglutarate. Isocitrate + NADP+ <=> Oxalosuccinate + NADPH + H+ (R01899, EC 1.1.1.42). Catalysed by isocitrate dehydrogenase: HLI_17980. Then: Oxalosuccinate <=> 2-Oxoglutarate + CO2 (R00268, EC 1.1.1.42). Catalysed by isocitrate dehydrogenase: HLI_17980. Alternatively: Isocitrate + NADP+ <=> 2-Oxoglutarate + CO2 + NADPH + H+ (R00267, EC 1.1.1.42). Catalysed by isocitrate dehydrogenase: HLI_17980.

[Ornithine biosynthesis, glutamate => ornithine (module M00028, complete in this genome)]
1. L-Glutamate => N-Acetyl-L-glutamate. Acetyl-CoA + L-Glutamate <=> CoA + N-Acetyl-L-glutamate (R00259, EC 2.3.1.1). Catalysed by glutamate N-acetyltransferase / amino-acid N-acetyltransferase: HLI_13465.
2. N-Acetyl-L-glutamate => N-Acetyl-L-glutamate 5-phosphate. ATP + N-Acetyl-L-glutamate <=> ADP + N-Acetyl-L-glutamate 5-phosphate (R02649, EC 2.7.2.8). Catalysed by acetylglutamate kinase: argB (HLI_13470).
3. N-Acetyl-L-glutamate 5-phosphate => N-Acetyl-L-glutamate 5-semialdehyde. N-Acetyl-L-glutamate 5-semialdehyde + Orthophosphate + NADP+ <=> N-Acetyl-L-glutamate 5-phosphate + NADPH + H+ (R03443, EC 1.2.1.38). Catalysed by N-acetyl-gamma-glutamyl-phosphate reductase: HLI_13460.
4. N-Acetyl-L-glutamate 5-semialdehyde => N-Acetylornithine. N-Acetylornithine + 2-Oxoglutarate <=> N-Acetyl-L-glutamate 5-semialdehyde + L-Glutamate (R02283, EC 2.6.1.11). Catalysed by acetylornithine/N-succinyldiaminopimelate aminotransferase: HLI_13475.
5. N-Acetylornithine => L-Ornithine. N-Acetylornithine + H2O <=> Acetate + L-Ornithine (R00669, EC 3.5.1.16). Catalysed by acetylornithine deacetylase: HLI_15790. Alternatively: N-Acetylornithine + L-Glutamate <=> L-Ornithine + N-Acetyl-L-glutamate (R02282, EC 2.3.1.35). Catalysed by glutamate N-acetyltransferase / amino-acid N-acetyltransferase: HLI_13465.

[Leucine biosynthesis, 2-oxoisovalerate => 2-oxoisocaproate (module M00432, complete in this genome)]
1. 3-Methyl-2-oxobutanoic acid + Acetyl-CoA => alpha-Isopropylmalate. alpha-Isopropylmalate + CoA <=> Acetyl-CoA + 3-Methyl-2-oxobutanoic acid + H2O (R01213, EC 2.3.3.13). Catalysed by 2-isopropylmalate synthase: HLI_04605.
2. alpha-Isopropylmalate => (2R,3S)-3-Isopropylmalate. alpha-Isopropylmalate <=> 2-Isopropylmaleate + H2O (R03968, EC 4.2.1.33). Catalysed by 3-isopropylmalate/(R)-2-methylmalate dehydratase large subunit: leuC (HLI_04595); 3-isopropylmalate/(R)-2-methylmalate dehydratase small subunit: leuD (HLI_04590). Then: (2R,3S)-3-Isopropylmalate <=> 2-Isopropylmaleate + H2O (R04001, EC 4.2.1.33). Catalysed by 3-isopropylmalate/(R)-2-methylmalate dehydratase large subunit: leuC; 3-isopropylmalate/(R)-2-methylmalate dehydratase small subunit: leuD.
3. (2R,3S)-3-Isopropylmalate => 4-Methyl-2-oxopentanoate. (2R,3S)-3-Isopropylmalate + NAD+ <=> (2S)-2-Isopropyl-3-oxosuccinate + NADH + H+ (R04426, EC 1.1.1.85). Catalysed by 3-isopropylmalate dehydrogenase: leuB (HLI_04600). Then: 4-Methyl-2-oxopentanoate + CO2 <=> (2S)-2-Isopropyl-3-oxosuccinate (R01652). Non-enzymatic.

[Ectoine biosynthesis, aspartate => ectoine (module M00033, complete in this genome)]
1. L-Aspartate => 4-Phospho-L-aspartate. ATP + L-Aspartate <=> ADP + 4-Phospho-L-aspartate (R00480, EC 2.7.2.4). Catalysed by aspartate kinase: HLI_01405, HLI_19525, HLI_20530.
2. 4-Phospho-L-aspartate => L-Aspartate 4-semialdehyde. L-Aspartate 4-semialdehyde + Orthophosphate + NADP+ <=> 4-Phospho-L-aspartate + NADPH + H+ (R02291, EC 1.2.1.11). Catalysed by aspartate-semialdehyde dehydrogenase: asd (HLI_01410).
3. L-Aspartate 4-semialdehyde => L-2,4-Diaminobutanoate. L-Glutamate + L-Aspartate 4-semialdehyde <=> 2-Oxoglutarate + L-2,4-Diaminobutanoate (R06977, EC 2.6.1.76). Catalysed by diaminobutyrate-2-oxoglutarate transaminase: ectB (HLI_19895), HLI_20500.
4. L-2,4-Diaminobutanoate => N(gamma)-Acetyldiaminobutyrate. L-2,4-Diaminobutanoate + Acetyl-CoA <=> N(gamma)-Acetyldiaminobutyrate + CoA (R06978, EC 2.3.1.178). Catalysed by L-2,4-diaminobutyric acid acetyltransferase: ectA (HLI_19890).
5. N(gamma)-Acetyldiaminobutyrate => Ectoine. N(gamma)-Acetyldiaminobutyrate <=> H2O + Ectoine (R06979, EC 4.2.1.108). Catalysed by L-ectoine synthase: ectC (HLI_19900).

[Isoleucine biosynthesis, pyruvate => 2-oxobutanoate (module M00535, partly present)]
1. Pyruvate => (R)-2-Methylmalate. Reaction R07399. No gene is listed for this step.
2. (R)-2-Methylmalate => 2-Methylmaleate. (R)-2-Methylmalate <=> 2-Methylmaleate + H2O (R03896, EC 4.2.1.35). Catalysed by 3-isopropylmalate/(R)-2-methylmalate dehydratase large subunit: leuC; 3-isopropylmalate/(R)-2-methylmalate dehydratase small subunit: leuD.
3. 2-Methylmaleate => D-erythro-3-Methylmalate. 2-Methylmaleate + H2O <=> D-erythro-3-Methylmalate (R03898, EC 4.2.1.35). Catalysed by 3-isopropylmalate/(R)-2-methylmalate dehydratase large subunit: leuC; 3-isopropylmalate/(R)-2-methylmalate dehydratase small subunit: leuD.
4. D-erythro-3-Methylmalate => 2-Oxobutanoate. 2-Oxobutanoate + CO2 + NADH + H+ <=> D-erythro-3-Methylmalate + NAD+ (R00994, EC 1.1.1.85). Catalysed by 3-isopropylmalate dehydrogenase: leuB.

[Further reactions]
* Links 2-Oxoglutarate + L-Phenylalanine and L-Glutamate + Phenylpyruvate. L-Phenylalanine + 2-Oxoglutarate <=> Phenylpyruvate + L-Glutamate (R00694, EC 2.6.1.1). Catalysed by aspartate aminotransferase: HLI_00635.
* Links 2-Oxoglutarate + L-Tyrosine and L-Glutamate + 3-(4-Hydroxyphenyl)pyruvate. L-Tyrosine + 2-Oxoglutarate <=> 3-(4-Hydroxyphenyl)pyruvate + L-Glutamate (R00734, EC 2.6.1.1). Catalysed by aspartate aminotransferase: HLI_00635.
* 2-Oxoglutarate => Succinyl-CoA. 2-Oxoglutarate + CoA + NAD+ <=> Succinyl-CoA + CO2 + NADH + H+ (R08549, EC 1.2.1.105). Catalysed by 2-oxoglutarate dehydrogenase E1 component: HLI_05905; dihydrolipoyl dehydrogenase: lpdA (HLI_02565), lpdA (HLI_19565); 2-oxoglutarate dehydrogenase E2 component (dihydrolipoamide succinyltransferase): HLI_05900.
* 2-Oxoadipate => Glutaryl-CoA. 2-Oxoadipate + CoA + NAD+ <=> Glutaryl-CoA + CO2 + NADH + H+ (R01933, EC 1.2.1.-). Catalysed by dihydrolipoyl dehydrogenase: lpdA; 2-oxoglutarate dehydrogenase E2 component (dihydrolipoamide succinyltransferase): HLI_05900.
* Pyruvate => Acetyl-CoA. Pyruvate + CoA + NAD+ <=> Acetyl-CoA + CO2 + NADH + H+ (R00209, EC 1.2.1.104). Catalysed by pyruvate dehydrogenase E1 component subunit alpha: pdhA (HLI_02580); pyruvate dehydrogenase E1 component subunit beta: HLI_02575; dihydrolipoyl dehydrogenase: lpdA; pyruvate dehydrogenase E2 component (dihydrolipoyllysine-residue acetyltransferase): HLI_02570.
* 3-Methyl-2-oxobutanoic acid => 2-Methylpropanoyl-CoA. 3-Methyl-2-oxobutanoic acid + CoA + NAD+ <=> 2-Methylpropanoyl-CoA + CO2 + NADH + H+ (R01210, EC 1.2.1.25). Catalysed by 2-oxoisovalerate dehydrogenase E1 component subunit alpha: HLI_19570, pdhA (HLI_19705); 2-oxoisovalerate dehydrogenase E1 component subunit beta: HLI_19575, HLI_19710; dihydrolipoyl dehydrogenase: lpdA; 2-oxoisovalerate dehydrogenase E2 component (dihydrolipoyl transacylase): HLI_19580, HLI_19715.
* 2-Oxobutanoate <=> (S)-2-Aminobutanoate. (S)-2-Aminobutanoate + 2-Oxoglutarate <=> 2-Oxobutanoate + L-Glutamate (R10991, EC 2.6.1.42). Catalysed by branched-chain amino acid aminotransferase: HLI_02535, HLI_04625, HLI_12815.
* (S)-3-Methyl-2-oxopentanoic acid => (S)-2-Methylbutanoyl-CoA. (S)-3-Methyl-2-oxopentanoic acid + CoA + NAD+ <=> (S)-2-Methylbutanoyl-CoA + CO2 + NADH + H+ (R03171, EC 1.2.1.25). Catalysed by 2-oxoisovalerate dehydrogenase E1 component subunit alpha: HLI_19570, pdhA; 2-oxoisovalerate dehydrogenase E1 component subunit beta: HLI_19575, HLI_19710; dihydrolipoyl dehydrogenase: lpdA; 2-oxoisovalerate dehydrogenase E2 component (dihydrolipoyl transacylase): HLI_19580, HLI_19715.
* Oxaloacetate <=> L-Aspartate. L-Aspartate + 2-Oxoglutarate <=> Oxaloacetate + L-Glutamate (R00355, EC 2.6.1.1). Catalysed by aspartate aminotransferase: HLI_00635.
* alpha-Isopropylmalate => (2R,3S)-3-Isopropylmalate. (2R,3S)-3-Isopropylmalate <=> alpha-Isopropylmalate (R10170, EC 4.2.1.33). Catalysed by 3-isopropylmalate/(R)-2-methylmalate dehydratase large subunit: leuC; 3-isopropylmalate/(R)-2-methylmalate dehydratase small subunit: leuD.
* (2R,3S)-3-Isopropylmalate => 4-Methyl-2-oxopentanoate. (2R,3S)-3-Isopropylmalate + NAD+ <=> 4-Methyl-2-oxopentanoate + CO2 + NADH + H+ (R10052, EC 1.1.1.85). Catalysed by 3-isopropylmalate dehydrogenase: leuB.
* 4-Methyl-2-oxopentanoate <=> L-Leucine. L-Leucine + 2-Oxoglutarate <=> 4-Methyl-2-oxopentanoate + L-Glutamate (R01090, EC 2.6.1.42). Catalysed by branched-chain amino acid aminotransferase: HLI_02535, HLI_04625, HLI_12815.
* 4-Methyl-2-oxopentanoate => 3-Methylbutanoyl-CoA. 4-Methyl-2-oxopentanoate + CoA + NAD+ <=> 3-Methylbutanoyl-CoA + CO2 + NADH + H+ (R01651, EC 1.2.1.25). Catalysed by 2-oxoisovalerate dehydrogenase E1 component subunit alpha: HLI_19570, pdhA; 2-oxoisovalerate dehydrogenase E1 component subunit beta: HLI_19575, HLI_19710; dihydrolipoyl dehydrogenase: lpdA; 2-oxoisovalerate dehydrogenase E2 component (dihydrolipoyl transacylase): HLI_19580, HLI_19715.
* 2-(2'-Methylthio)ethylmalic acid <=> 3-(2'-Methylthio)ethylmalic acid (R08620, EC 4.2.1.170). Catalysed by 3-isopropylmalate/(R)-2-methylmalate dehydratase large subunit: leuC.
* Links 2-Oxo-5-methylthiopentanoic acid and Homomethionine. 2-Oxo-5-methylthiopentanoic acid + L-Amino acid <=> Homomethionine + 2-Oxo acid (R08622, EC 2.6.1.-). Catalysed by branched-chain amino acid aminotransferase: HLI_02535, HLI_04625, HLI_12815.
* 2-(3'-Methylthio)propylmalic acid <=> 3-(3'-Methylthio)propylmalic acid (R08624, EC 4.2.1.170). Catalysed by 3-isopropylmalate/(R)-2-methylmalate dehydratase large subunit: leuC.
* Links 2-Oxo-6-methylthiohexanoic acid and Dihomomethionine. 2-Oxo-6-methylthiohexanoic acid + L-Amino acid <=> Dihomomethionine + 2-Oxo acid (R08626, EC 2.6.1.-). Catalysed by branched-chain amino acid aminotransferase: HLI_02535, HLI_04625, HLI_12815.
* 2-(4'-Methylthio)butylmalic acid <=> 3-(4'-Methylthio)butylmalic acid (R08628, EC 4.2.1.170). Catalysed by 3-isopropylmalate/(R)-2-methylmalate dehydratase large subunit: leuC.
* 2-(5'-Methylthio)pentylmalic acid <=> 3-(5'-Methylthio)pentylmalic acid (R08634, EC 4.2.1.170). Catalysed by 3-isopropylmalate/(R)-2-methylmalate dehydratase large subunit: leuC.
* 2-(6'-Methylthio)hexylmalic acid <=> 3-(6'-Methylthio)hexylmalic acid (R08641, EC 4.2.1.170). Catalysed by 3-isopropylmalate/(R)-2-methylmalate dehydratase large subunit: leuC.
* 2-(7'-Methylthio)heptylmalic acid <=> 3-(7'-Methylthio)heptylmalic acid (R08645, EC 4.2.1.170). Catalysed by 3-isopropylmalate/(R)-2-methylmalate dehydratase large subunit: leuC.

[Modules complete in this genome]
* Valine/isoleucine biosynthesis, pyruvate => valine / 2-oxobutanoate => isoleucine (M00019)
* Ornithine biosynthesis, glutamate => ornithine (M00028)
* Ectoine biosynthesis, aspartate => ectoine (M00033)
* Citrate cycle, first carbon oxidation, oxaloacetate => 2-oxoglutarate (M00010)
* Citrate cycle, second carbon oxidation, 2-oxoglutarate => oxaloacetate (M00011)
* Leucine biosynthesis, 2-oxoisovalerate => 2-oxoisocaproate (M00432)
* Pyruvate oxidation, pyruvate => acetyl-CoA (M00307)

[Related pathways]
* Citrate cycle (TCA cycle); Arginine biosynthesis; Alanine, aspartate and glutamate metabolism; Glycine, serine and threonine metabolism; Cysteine and methionine metabolism; Valine, leucine and isoleucine biosynthesis; Lysine biosynthesis; Lysine degradation; Pyruvate metabolism; Propanoate metabolism; Methane metabolism
